De Novo Triacylglycerol Biosynthesis TG(18:2(9Z,12Z)/20:2(11Z,14Z)/22:6(4Z,7Z,10Z,13Z,16Z,19Z)) (SMP0075503, PW076519)

Organism: Bos taurus
Category: Metabolic

Reactions and transport:
1. NADH + Dihydroxyacetone phosphate + Hydrogen Ion => NAD + Glycerol 3-phosphate; catalyst: Glycerol-3-phosphate dehydrogenase [NAD(+)], cytoplasmic (GPD1)
2. Linoleoyl-CoA + Glycerol 3-phosphate => Coenzyme A + LPA(18:2(9Z,12Z)/0:0); catalyst: Dihydroxyacetone phosphate acyltransferase (GNPAT)
3. Transport: LPA(18:2(9Z,12Z)/0:0) [Mitochondrial Outer Membrane] => LPA(18:2(9Z,12Z)/0:0) [Endoplasmic Reticulum Membrane]
4. LPA(18:2(9Z,12Z)/0:0) + Eicosadienoyl-CoA => Coenzyme A + PA(18:2(9Z,12Z)/20:2(11Z,14Z)); catalyst: 1-acyl-sn-glycerol-3-phosphate acyltransferase alpha (AGPAT1)
5. Water + PA(18:2(9Z,12Z)/20:2(11Z,14Z)) => Phosphate + DG(18:2(9Z,12Z)/20:2(11Z,14Z)/0:0); catalyst: Lipin 1 (LPIN1)
6. Docosahexaenoyl-CoA + DG(18:2(9Z,12Z)/20:2(11Z,14Z)/0:0) => Coenzyme A + TG(18:2(9Z,12Z)/20:2(11Z,14Z)/22:6(4Z,7Z,10Z,13Z,16Z,19Z)); catalyst: Diacylglycerol O-acyltransferase 1 (DGAT1)

Linked pathways:
Glycolysis via Dihydroxyacetone phosphate

Proteins:
Glycerol-3-phosphate dehydrogenase [NAD(+)], cytoplasmic (GPD1, Q5EA88); Dihydroxyacetone phosphate acyltransferase (GNPAT, A4IF87); Lipin 1 (LPIN1, E1BPE8); Diacylglycerol O-acyltransferase 1 (DGAT1, Q8MK44); 1-acyl-sn-glycerol-3-phosphate acyltransferase alpha (AGPAT1, Q95JH2)

Metabolites:
Coenzyme A; DG(18:2(9Z,12Z)/20:2(11Z,14Z)/0:0); Dihydroxyacetone phosphate; Docosahexaenoyl-CoA; Eicosadienoyl-CoA; Glycerol 3-phosphate; Hydrogen Ion; LPA(18:2(9Z,12Z)/0:0); Linoleoyl-CoA; NAD; NADH; PA(18:2(9Z,12Z)/20:2(11Z,14Z)); Phosphate; TG(18:2(9Z,12Z)/20:2(11Z,14Z)/22:6(4Z,7Z,10Z,13Z,16Z,19Z)); Water

Summary:
A triglyceride (TG, triacylglycerol, TAG, or triacylglyceride) is an ester derived from glycerol and three fatty acids. Triglycerides are the main constituents of body fat in humans and other animals, as well as vegetable fat. They are also present in the blood to enable the bidirectional transference of adipose fat and blood glucose from the liver, and are a major component of human skin oils (Wikipedia). De novo biosynthesis of triglycerides is also known as the phosphatidic acid pathway, and it is mainly associated with the liver and adipose tissue. All membrane-localized enzymes are coloured dark green in the image. First, dihydroxyacetone phosphate (or glycerone phosphate) from glycolysis is used by the cytosolic enzyme glycerol-3-phosphate dehydrogenase [NAD(+)] to synthesize sn-glycerol 3-phosphate. Second, the mitochondrial outer membrane enzyme glycerol-3-phosphate acyltransferase esterifies an acyl-group to the sn-1 position of sn-glycerol 3-phosphate to form 1-acyl-sn-glycerol 3-phosphate (lysophosphatidic acid or LPA). The next three steps are localized to the endoplasmic reticulum membrane. The enzyme 1-acyl-sn-glycerol-3-phosphate acyltransferase converts LPA into phosphatidic acid (1,2-diacyl-sn-glycerol 3-phosphate) by esterifying an acyl-group to the sn-2 position of the glycerol backbone. Next, magnesium-dependent phosphatidate phosphatase catalyzes the conversion of phosphatidic acid into diacylglycerol. Last, the enzyme diacylglycerol O-acyltransferase synthesizes triacylglycerol from diacylglycerol and a fatty acyl-CoA.